One subsystem of AGORA2 Escherichia coli SMS 3 5, a genome-scale metabolic model of Escherichia coli SMS 3 5, version 2.01: 3 reactions and 7 genes.

1. Superoxide Dismutase, EC 1.15.1.1
   2 proton + 2 superoxide -> Hydrogen peroxide + O2  (cytosol)
   Genes: ECSMS35_RS21670 or ECSMS35_RS07795 or (ECSMS35_RS15985 or ECSMS35_RS07845)

2. hydrogen peroxide reductase (thioredoxin), EC 1.11.1.7
   Hydrogen peroxide + Reduced thioredoxin -> 2 Water + Oxidized thioredoxin  (cytosol)
   Genes: ECSMS35_RS20905

3. Hydrogen-Peroxide:Hydrogen-Peroxide Oxidoreductase Ec:1.11.1.6
   2 Hydrogen peroxide -> 2 Water + O2  (cytosol)
   Genes: ECSMS35_RS07385 or ECSMS35_RS22100

Genes: ECSMS35_RS21670, ECSMS35_RS07795, ECSMS35_RS15985, ECSMS35_RS07845, ECSMS35_RS20905, ECSMS35_RS07385, ECSMS35_RS22100

Subsystem: ROS detoxification